# Cardiolipin Biosynthesis CL(14:0/i-15:0/i-18:0/19:0) (SMP0203522)

Organism: Homo sapiens
Category: Metabolic

## Description
Cardiolipin (CL) is an important component of the inner mitochondrial membrane where it constitutes about 20% of the total lipid composition. It is essential for the optimal function of numerous enzymes that are involved in mitochondrial energy metabolism (Wikipedia). Cardiolipin biosynthesis occurs mainly in the mitochondria, but there also exists an alternative synthesis route for CDP-diacylglycerol that takes place in the endoplasmic reticulum. This second route may supplement this pathway. All membrane-localized enzymes are coloured dark green in the image. First, dihydroxyacetone phosphate (or glycerone phosphate) from glycolysis is used by the cytosolic enzyme glycerol-3-phosphate dehydrogenase [NAD(+)] to synthesize sn-glycerol 3-phosphate. Second, the mitochondrial outer membrane enzyme glycerol-3-phosphate acyltransferase esterifies an acyl-group to the sn-1 position of sn-glycerol 3-phosphate to form 1-acyl-sn-glycerol 3-phosphate (lysophosphatidic acid or LPA). Third, the enzyme 1-acyl-sn-glycerol-3-phosphate acyltransferase converts LPA into phosphatidic acid (PA or 1,2-diacyl-sn-glycerol 3-phosphate) by esterifying an acyl-group to the sn-2 position of the glycerol backbone. PA is then transferred to the inner mitochondrial membrane to continue cardiolipin synthesis. Fourth, magnesium-dependent phosphatidate cytidylyltransferase catalyzes the conversion of PA into CDP-diacylglycerol. Fifth, CDP-diacylglycerol--glycerol-3-phosphate 3-phosphatidyltransferase synthesizes phosphatidylglycerophosphate (PGP). Sixth, phosphatidylglycerophosphatase and protein-tyrosine phosphatase dephosphorylates PGP to form phosphatidylglycerol (PG). Last, cardiolipin synthase catalyzes the synthesis of cardiolipin by transferring a phosphatidyl group from a second CDP-diacylglycerol to PG. It requires a divalent metal cation cofactor.

## References
PMID 16678169, PMID 21173190, PMID 22409430, PMID 16460752, PMID 24549054, PMID 7772607, PMID 14702039, PMID 17974005